Organism: Mus musculus
Category: Metabolic

## Summary
A triglyceride (TG, triacylglycerol, TAG, or triacylglyceride) is an ester derived from glycerol and three fatty acids. Triglycerides are the main constituents of body fat in humans and other animals, as well as vegetable fat. They are also present in the blood to enable the bidirectional transference of adipose fat and blood glucose from the liver, and are a major component of human skin oils (Wikipedia). De novo biosynthesis of triglycerides is also known as the phosphatidic acid pathway, and it is mainly associated with the liver and adipose tissue. All membrane-localized enzymes are coloured dark green in the image. First, dihydroxyacetone phosphate (or glycerone phosphate) from glycolysis is used by the cytosolic enzyme glycerol-3-phosphate dehydrogenase [NAD(+)] to synthesize sn-glycerol 3-phosphate. Second, the mitochondrial outer membrane enzyme glycerol-3-phosphate acyltransferase esterifies an acyl-group to the sn-1 position of sn-glycerol 3-phosphate to form 1-acyl-sn-glycerol 3-phosphate (lysophosphatidic acid or LPA). The next three steps are localized to the endoplasmic reticulum membrane. The enzyme 1-acyl-sn-glycerol-3-phosphate acyltransferase converts LPA into phosphatidic acid (1,2-diacyl-sn-glycerol 3-phosphate) by esterifying an acyl-group to the sn-2 position of the glycerol backbone. Next, magnesium-dependent phosphatidate phosphatase catalyzes the conversion of phosphatidic acid into diacylglycerol. Last, the enzyme diacylglycerol O-acyltransferase synthesizes triacylglycerol from diacylglycerol and a fatty acyl-CoA.

## Reactions and transport
1. NADH + Dihydroxyacetone phosphate + Hydrogen Ion => NAD + Glycerol 3-phosphate; catalyst: Glycerol-3-phosphate dehydrogenase [NAD(+)], cytoplasmic (Gpd1)
2. Linoleoyl-CoA + Glycerol 3-phosphate => Coenzyme A + LPA(18:2(9Z,12Z)/0:0); catalyst: Glycerol-3-phosphate acyltransferase 1, mitochondrial (Gpam)
3. Transport: LPA(18:2(9Z,12Z)/0:0) [Mitochondrial Outer Membrane] => LPA(18:2(9Z,12Z)/0:0) [Endoplasmic Reticulum Membrane]
4. Eicosanoyl-CoA + LPA(18:2(9Z,12Z)/0:0) => Coenzyme A + PA(18:2(9Z,12Z)/20:0); catalyst: 1-acyl-sn-glycerol-3-phosphate acyltransferase beta (Agpat2)
5. PA(18:2(9Z,12Z)/20:0) + Water => DG(18:2(9Z,12Z)/20:0/0:0) + Phosphate; catalyst: Phosphatidate phosphatase LPIN1 (Lpin1)
6. Gondoyl-CoA + DG(18:2(9Z,12Z)/20:0/0:0) => Coenzyme A + TG(18:2(9Z,12Z)/20:0/20:1(11Z))[iso6]; catalyst: Diacylglycerol O-acyltransferase 1 (Dgat1)

## Linked pathways
Glycolysis via Dihydroxyacetone phosphate

## Proteins
Diacylglycerol O-acyltransferase 1 (Dgat1, Q9Z2A7); Glycerol-3-phosphate acyltransferase 1, mitochondrial (Gpam, Q61586); Phosphatidate phosphatase LPIN1 (Lpin1, Q91ZP3); 1-acyl-sn-glycerol-3-phosphate acyltransferase beta (Agpat2, Q8K3K7); Glycerol-3-phosphate dehydrogenase [NAD(+)], cytoplasmic (Gpd1, P13707)

## Metabolites
Coenzyme A; DG(18:2(9Z,12Z)/20:0/0:0); Dihydroxyacetone phosphate; Eicosanoyl-CoA; Glycerol 3-phosphate; Gondoyl-CoA; Hydrogen Ion; LPA(18:2(9Z,12Z)/0:0); Linoleoyl-CoA; NAD; NADH; PA(18:2(9Z,12Z)/20:0); Phosphate; TG(18:2(9Z,12Z)/20:0/20:1(11Z))[iso6]; Water

Pathway: De Novo Triacylglycerol Biosynthesis TG(18:2(9Z,12Z)/20:0/20:1(11Z)) (SMP0066705, PW067715)